SRR9275024.asm1 (Gibbons-Lab/2021_microbiome_course_data): Amino acids and related molecules
Organism: an organism or community that the file does not name
17 reactions and 10 genes.
The model file names no subsystems; reactions are grouped by the subsystem or pathway that their identifiers have in BiGG, VMH, KEGG or MetaCyc, so a group may be only a fragment of its pathway.

reaction | equation | compartment | EC | gene rule | PMID
Tetrahydrodipicolinate acetyltransferase | Acetyl-CoA + H2O + 2,3,4,5-Tetrahydrodipicolinate <=> N Acetyl L 2 amino 6 oxopimelate + CoA | cytosol | 2.3.1.-, 2.3.1.89 | - | -
Acetyl L L diaminopimelate aminotransferase | N Acetyl L 2 amino 6 oxopimelate + L-Glutamate => N6 Acetyl LL 2 6 diaminopimelate + 2-Oxoglutarate | cytosol | - | k141_48_21 | -
N6 acetyl LL 2 6 diaminoheptanedioate amidohydrolase | N6 Acetyl LL 2 6 diaminopimelate + H2O <=> LL-2,6-Diaminoheptanedioate + Acetate | cytosol | - | - | -
Dihydroxy acid dehydratase  2 3 dihydroxy 3 methylpentanoate | (R)-2,3-Dihydroxy-3-methylpentanoate => R 2 Oxo 3 methylpentanoate + H2O | cytosol | - | k141_53_156 | -
Isoleucine dehydrogenase | H2O + L-Isoleucine + NAD+ <=> R 2 Oxo 3 methylpentanoate + H+ + NADH + Ammonium | cytosol | 1.4.1.20, 1.4.1.9 | - | -
Imidazole glycerol 3 phosphate synthase | L-Glutamine + 5-[(5-phospho-1-deoxyribulos-1-ylamino)methylideneamino]-1-(5-phosphoribosyl)imidazole-4-carboxamide => 5-Amino-1-(5-Phospho-D-ribosyl)imidazole-4-carboxamide + D-erythro-1-(Imidazol-4-yl)glycerol 3-phosphate + L-Glutamate + H+ | cytosol | 2.4.2.-, 4.1.3.- | k141_33_22 or (k141_17_64 and k141_33_22) | -
Imidazoleglycerol phosphate dehydratase | D-erythro-1-(Imidazol-4-yl)glycerol 3-phosphate => H2O + 3-(Imidazol-4-yl)-2-oxopropyl phosphate | cytosol | 4.2.1.19 | k141_17_66 | -
Ornithine transacetylase | N2-Acetyl-L-ornithine + L-Glutamate <=> N-Acetyl-L-glutamate + L Ornithine | cytosol | 2.3.1.35 | k141_58_19 | -
Ornithine carbamoyltransferase | Carbamoyl phosphate + L Ornithine <=> L-Citrulline + H+ + Phosphate | cytosol | 2.1.3.3 | k141_58_22 | -
Imidazolonepropionase | 4-Imidazolone-5-propanoate + H2O => N-Formimidoyl-L-glutamate | cytosol | 3.5.2.7 | - | -
L methionine S oxide reductase  trdrd | L Methionine S oxide + Reduced thioredoxin => H2O + L-Methionine + Oxidized thioredoxin | cytosol | 1.8.4.13, 1.8.4.14 | k141_7_11 | -
L methionine R oxide  H2O2 | Hydrogen peroxide + L-Methionine => H2O + L methionine R oxide | cytosol | - | k141_7_11 | -
L methionine R oxide reductase  trdrd | L methionine R oxide + Reduced thioredoxin => H2O + L-Methionine + Oxidized thioredoxin | cytosol | - | k141_7_11 | -
Phosphoribosyl AMP cyclohydrolase | H2O + 1-(5-Phosphoribosyl)-AMP => 1-(5-Phosphoribosyl)-5-[(5-phosphoribosylamino)methylideneamino]imidazole-4-carboxamide | cytosol | 3.5.4.19 | k141_33_23 | -
Sulfinoalanine decarboxylase | L-Cysteate + H+ => CO2 + Taurine | cytosol | 4.1.1.15, 4.1.1.29 | - | -
O succinylhomoserine lyase  methanethiol | Methanethiol + O-Succinyl-L-homoserine => H+ + L-Methionine + Succinate | cytosol | 4.2.99.9 | k141_53_52 | -
Tryptophanase  L cysteine | L-Cysteine + H2O => Hydrogen sulfide + Ammonium + Pyruvate | cytosol | 4.4.1.1, 4.4.1.28, 4.4.1.8 | k141_53_52 | -